Path2Models BMID000000141720: Ether lipid metabolism
Organism: Pseudoalteromonas atlantica (strain T6c / ATCC BAA-1087)
4 reactions and 1 gene.
The model assigns no subsystems; reactions are grouped by the KEGG pathway of their KEGG reaction, so a group may be only a fragment of its pathway. Arrows are two-way because the pipeline did not curate directions.

1. Plasmanylcholine 2-acylhydrolase (MNXR47457_i), EC 3.1.1.4
   1-alkyl-sn-glycero-3-phosphocholine + fatty acid anion ⇌ 2-acyl-1-alkyl-sn-glycero-3-phosphocholine + H2O  (intracellular)
   Genes: Patl_2081

2. Acyl-CoA:1-alkyl-sn-glycero-3-phosphocholine O-acyltransferase (MNXR7814_i), EC 2.3.1.23, 2.3.1.63
   1-alkyl-sn-glycero-3-phosphocholine + acyl-CoA ⇌ CoA + 2-acyl-1-alkyl-sn-glycero-3-phosphocholine  (intracellular)
   Genes: Patl_2081

3. Plasmenylethanolamine 2-acylhydrolase (MNXR36416_i), EC 3.1.1.4
   1-(alk-1-enyl)-sn-glycero-3-phosphoethanolamine + fatty acid anion ⇌ 1-(alk-1-enyl)-2-acyl-sn-glycero-3-phosphoethanolamine + H2O  (intracellular)
   Genes: Patl_2081

4. Acyl-CoA:1-alkenylglycerophosphoethanolamine O-acyltransferase (MNXR26371_i), EC 2.3.1.121
   CoA + 1-(alk-1-enyl)-2-acyl-sn-glycero-3-phosphoethanolamine ⇌ acyl-CoA + 1-(alk-1-enyl)-sn-glycero-3-phosphoethanolamine  (intracellular)
   Genes: Patl_2081